AGORA2 Escherichia coli 2866450: Glycerophospholipid metabolism (part 1 of 2)
Organism: Escherichia coli 2866450
206 reactions and 73 genes.

- 2-Acyl-1-(1-Alkenyl)-Sn-Glycero-3-Phosphate + H2O <=> 1-Alkenyl-2-acylglycerol + 2 H+ + phosphate in the cytosol. 2-Acyl-1-(1-alkenyl)-sn-glycero-3-phosphate hydrolase, encoded by WP_001388000.1.
- 1-Alkenyl-2-acylglycerol + CDPcholine <=> Choline plasmalogen + CMP + H+ in the cytosol. CDPcholine:1-alkenyl-2-acylglycerol cholinephosphotransferase, encoded by WP_001297350.1.
- 1-alkyl-sn-glycerol 3-phosphate(1-) + Acetyl-CoA + H+ <=> 2-Acetyl-1-alkyl-sn-glycero-3-phosphate + CoA in the cytosol. Acetyl-CoA:1-alkyl-sn-glycero-3-phosphate 2-O-acetyltransferase, encoded by WP_000989417.1 or EC2866450_RS10570.
- 14-methyl-hexa-decanoyl-ACP + CoA <=> acyl carrier protein + fa12coa,Anteiso-C17:0 CoA Anteisoheptadecanoyl-CoA in the cytosol. 14-methyl-hexa-decanoyl-ACP[acyl-carrier-protein] transferase (EC 2.3.1.180), encoded by WP_001387724.1 or EC2866450_RS06920.
- 2-methylbutanoyl-CoA(4-) + acyl carrier protein <=> 2-methylbutanoyl-ACP,2-methylbutyryl-ACP + CoA in the cytosol. 2-methylbutanoyl-CoA[acyl-carrier-protein] transferase (EC 2.3.1.180), encoded by EC2866450_RS06920 or WP_001387724.1.
- 12-methyl-tetra-decanoyl-ACP + CoA <=> acyl carrier protein + fa4coa,Anteiso-C15:0 CoA Anteisopentadecanoyl-CoA in the cytosol. 12-methyl-tetra-decanoyl-ACP[acyl-carrier-protein] transferase (EC 2.3.1.180), encoded by WP_001387724.1 or EC2866450_RS06920.
- acyl carrier protein + isobutyryl-CoA(4-) <=> 2-methylpropionyl-ACP,isobutyryl-ACP + CoA in the cytosol. 2-methylpropionyl-CoA[acyl-carrier-protein] transferase (EC 2.3.1.180), encoded by WP_001387724.1 or EC2866450_RS06920.
- 14-methyl-pentadecanoyl-ACP + CoA <=> acyl carrier protein + fa6coa,Iso-C16:0 CoA Isohexadecanoyl-CoA in the cytosol. 14-methyl-pentadecanoyl-ACP[acyl-carrier-protein] transferase (EC 2.3.1.180), encoded by WP_001387724.1 or EC2866450_RS06920.
- 15-methyl-hexa-decanoyl-ACP + CoA <=> acyl carrier protein + fa11coa, Iso-C17:0 CoA Isoheptadecanoyl-CoA in the cytosol. 15-methyl-hexa-decanoyl-ACP[acyl-carrier-protein] transferase (EC 2.3.1.180), encoded by WP_001387724.1 or EC2866450_RS06920.
- 13-methyl-tetra-decanoyl-ACP + CoA <=> acyl carrier protein + fa3coa,Iso-C15:0 CoA Isopentadecanoyl-CoA in the cytosol. 13-methyl-tetra-decanoyl-ACP[acyl-carrier-protein] transferase (EC 2.3.1.180), encoded by WP_001387724.1 or EC2866450_RS06920.
- 12-methyl-tridecanoyl-ACP + CoA <=> acyl carrier protein + fa1coa,Iso-C14:0 CoA Isotetradecanoyl-CoA in the cytosol. 12-methyl-tridecanoyl-ACP[acyl-carrier-protein] transferase (EC 2.3.1.180), encoded by WP_001387724.1 or EC2866450_RS06920.
- acyl carrier protein + Isovaleryl-CoA <=> 3-methylbutanoyl-ACP,isovaleryl-ACP + CoA in the cytosol. 3-methylbutanoyl-CoA[acyl-carrier-protein] transferase (EC 2.3.1.180), encoded by WP_001387724.1 or EC2866450_RS06920.
- CoA + Palmitoyl-ACP (n-C16:0ACP) <=> acyl carrier protein + Palmitoyl-CoA (n-C16:0CoA) in the cytosol. hexadecanoyl-ACP[acyl-carrier-protein] transferase (EC 2.3.1.180), encoded by WP_001387724.1 or EC2866450_RS06920.
- CoA + Octadecanoyl-ACP (n-C18:0ACP) <=> acyl carrier protein + Stearoyl-CoA (n-C18:0CoA) in the cytosol. stearyl-ACP[acyl-carrier-protein] transferase (EC 2.3.1.180), encoded by WP_001387724.1 or EC2866450_RS06920.
- CoA + Myristoyl-ACP (n-C14:0ACP) <=> acyl carrier protein + Tetradecanoyl-CoA (n-C14:0CoA) in the cytosol. tetradecanoyl-ACP[acyl-carrier-protein] transferase (EC 2.3.1.180), encoded by WP_001387724.1 or EC2866450_RS06920.
- 1-tetradecanoyl-sn-glycerol 3-phosphate + Tetradecanoyl-CoA (n-C14:0CoA) => CoA + 1,2-ditetradecanoyl-sn-glycerol 3-phosphate in the cytosol. myristoyl-1-acylglycerol-3-phosphate O-acyltransferase (EC 2.3.1.51), encoded by WP_000965712.1 or EC2866450_RS18360 or WP_001162829.1.
- CTP + H+ + 1,2-ditetradecanoyl-sn-glycerol 3-phosphate => CDP-1,2-ditetradecanoylglycerol + Diphosphate in the cytosol. CDP-diacylglycerol synthetase (n-C14:0) (EC 2.7.7.41), encoded by EC2866450_RS08635 or WP_000922446.1 or EC2866450_RS01735.
- CDP-1,2-ditetradecanoylglycerol + H2O => CMP + 2 H+ + 1,2-ditetradecanoyl-sn-glycerol 3-phosphate in the cytosol. CDP-Diacylglycerol pyrophostatase (n-C14:0) (EC 3.6.1.26), encoded by EC2866450_RS23160.
- CDP-1,2-ditetradecanoylglycerol + Glycerol 3-phosphate => CMP + H+ + Phosphatidylglycerophosphate (ditetradecanoyl, n-C14:0) in the cytosol. Phosphatidylglycerol synthase (n-C14:0) (EC 2.7.8.5), encoded by EC2866450_RS11655 or EC2866450_RS08630 or WP_001160187.1.
- H2O + Phosphatidylglycerophosphate (ditetradecanoyl, n-C14:0) => Phosphatidylglycerol (ditetradecanoyl, n-C14:0) + phosphate in the cytosol. phosphatidylglycerol phosphate phosphatase (n-C14:0) (EC 3.1.3.27), encoded by (EC2866450_RS03140 or WP_000154044.1) or (WP_001256538.1 or EC2866450_RS08020).
- 2 Phosphatidylglycerol (ditetradecanoyl, n-C14:0) <=> cardiolipin (tetratetradecanoyl, n-C14:0) + Glycerol in the cytosol. myristoyl-cardiolipin synthase (EC 2.7.8.-), encoded by EC2866450_RS07855 or EC2866450_RS05005.
- 2 Phosphatidylglycerol (dihexadecanoyl, n-C16:0) <=> cardiolipin (tetrahexadecanoyl, n-C16:0) + Glycerol in the cytosol. palmitoyl-cardiolipin synthase (EC 2.7.8.-), encoded by EC2866450_RS07855 or EC2866450_RS05005.
- 2 Phosphatidylglycerol (dioctadecanoyl, n-C18:0) <=> cardiolipin (tetraoctadecanoyl, n-C18:0) + Glycerol in the cytosol. stearoyl-cardiolipin synthase (EC 2.7.8.-), encoded by EC2866450_RS05005 or EC2866450_RS07855.
- 2 Phosphatidylglycerol (12-methyl-tetradecanoyl, anteiso-C15) <=> cardiolipin (12-methyl-tetradecanoyl, anteiso-C15) + Glycerol in the cytosol. anteisopentadecanoyl-cardiolipin synthase (EC 2.7.8.-), encoded by EC2866450_RS07855 or EC2866450_RS05005.
- 2 Phosphatidylglycerol (14-methyl-hexadecanoyl, anteiso-C17) <=> cardiolipin (14-methyl-hexadecanoyl, anteiso-C17) + Glycerol in the cytosol. anteisoheptadecanoyl-cardiolipin synthase (EC 2.7.8.-), encoded by EC2866450_RS05005 or EC2866450_RS07855.
- 2 Phosphatidylglycerol (12-methyltridecanoyl, iso-C14) <=> cardiolipin (12-methyl-tridecanoyl, iso-C14) + Glycerol in the cytosol. isotetradecanoyl-cardiolipin synthase (EC 2.7.8.-), encoded by EC2866450_RS07855 or EC2866450_RS05005.
- 2 Phosphatidylglycerol (13-methyltetradecanoyl, iso-C15) <=> cardiolipin (13-methyl-tetradecanoyl, iso-C15) + Glycerol in the cytosol. isopentadecanoyl-cardiolipin synthase (EC 2.7.8.-), encoded by EC2866450_RS07855 or EC2866450_RS05005.
- 2 Phosphatidylglycerol (14-methylpentadecanoyl, iso-C16) <=> cardiolipin (14-methyl-pentadecanoyl, iso-C16) + Glycerol in the cytosol. isohexadecanoyl-cardiolipin synthase (EC 2.7.8.-), encoded by EC2866450_RS05005 or EC2866450_RS07855.
- 2 Phosphatidylglycerol (15-methyl-hexadecanoyl, iso-C17) <=> cardiolipin (15-methyl-hexadecanoyl, iso-C17) + Glycerol in the cytosol. isoheptadecanoyl-cardiolipin synthase (EC 2.7.8.-), encoded by EC2866450_RS05005 or EC2866450_RS07855.
- Glycerol + NAD+ => glycerone + H+ + NADH in the cytosol. Glycerol dehydrogenase (EC 1.1.1.6), encoded by (WP_000374008.1 or EC2866450_RS23340 or EC2866450_RS04010) or (WP_000374008.1 or EC2866450_RS23340 or EC2866450_RS04010).
- ATP + Glycerol => ADP + Glycerol 3-phosphate + H+ in the cytosol. Glycerol Kinase (EC 2.7.1.30), encoded by EC2866450_RS23200 or WP_000136788.1.
- Dodecanoyl-ACP (n-C12:0ACP) + Glycerol 3-phosphate => 1-acyl-sn-glycerol 3-phosphate(2-) + acyl carrier protein in the cytosol. glycerol-3-phosphate acyltransferase (C12:0) (EC 2.3.1.15), encoded by (WP_001272796.1 or EC2866450_RS23845) or (EC2866450_RS06910 and EC2866450_RS18560).
- 1-acyl-sn-glycerol 3-phosphate(2-) + Dodecanoyl-ACP (n-C12:0ACP) => acyl carrier protein + 1,2-didodecanoyl-sn-glycerol 3-phosphate in the cytosol. 1-tetradecanoyl-sn-glycerol 3-phosphate O-acyltransferase (n-C12:0) (EC 2.3.1.51), encoded by WP_001162829.1 or WP_000965712.1 or EC2866450_RS18360.
- CTP + H+ + 1,2-didodecanoyl-sn-glycerol 3-phosphate => CDP-1,2-didodecanoylglycerol + Diphosphate in the cytosol. CDP-diacylglycerol synthetase (n-C12:0) (EC 2.7.7.41), encoded by EC2866450_RS08635 or EC2866450_RS01735 or WP_000922446.1.
- CDP-1,2-didodecanoylglycerol + H2O => CMP + 2 H+ + 1,2-didodecanoyl-sn-glycerol 3-phosphate in the cytosol. CDP-Diacylglycerol pyrophostatase (n-C12:0) (EC 3.6.1.26), encoded by EC2866450_RS23160.
- CDP-1,2-didodecanoylglycerol + Glycerol 3-phosphate => CMP + H+ + Phosphatidylglycerophosphate (didodecanoyl, n-C12:0) in the cytosol. Phosphatidylglycerol synthase (n-C12:0) (EC 2.7.8.5), encoded by EC2866450_RS11655 or EC2866450_RS08630 or WP_001160187.1.
- H2O + Phosphatidylglycerophosphate (didodecanoyl, n-C12:0) => Phosphatidylglycerol (didodecanoyl, n-C12:0) + phosphate in the cytosol. phosphatidylglycerol phosphate phosphatase (n-C14:0) (EC 3.1.3.27), encoded by (EC2866450_RS03140 or WP_000154044.1) or (WP_001256538.1 or EC2866450_RS08020).
- CDP-1,2-didodecanoylglycerol + L-serine => CMP + H+ + phosphatidylserine (didodecanoyl, n-C12:0) in the cytosol. Phosphatidylserine syntase (n-C12:0) (EC 2.7.8.8), encoded by EC2866450_RS15335.
- H+ + phosphatidylserine (didodecanoyl, n-C12:0) => CO2 + phosphatidylethanolamine (didodecanoyl, n-C12:0) in the cytosol. Phosphatidylserine decarboxylase (n-C12:0) (EC 4.1.1.65), encoded by EC2866450_RS24580.
- 1-acyl-sn-glycerol 3-phosphate(2-) + H2O => laurate + Glycerol 3-phosphate + H+ in the cytosol. Lysophospholipase L1 (2-acylglycerophosphotidate, n-C12:0) (EC 3.1.1.5), encoded by WP_000487654.1 or EC2866450_RS22680.
- Glycerol 3-phosphate + Myristoyl-ACP (n-C14:0ACP) => 1-tetradecanoyl-sn-glycerol 3-phosphate + acyl carrier protein in the cytosol. glycerol-3-phosphate acyltransferase (C14:0) (EC 2.3.1.15), encoded by (EC2866450_RS23845 or WP_001272796.1) or (EC2866450_RS06910 and EC2866450_RS18560).
- 1-tetradecanoyl-sn-glycerol 3-phosphate + Myristoyl-ACP (n-C14:0ACP) => acyl carrier protein + 1,2-ditetradecanoyl-sn-glycerol 3-phosphate in the cytosol. 1-tetradecanoyl-sn-glycerol 3-phosphate O-acyltransferase (n-C14:0) (EC 2.3.1.51), encoded by WP_001162829.1 or EC2866450_RS18360 or WP_000965712.1.
- 1-tetradecanoyl-sn-glycerol 3-phosphate + H2O => Glycerol 3-phosphate + H+ + tetradecanoate (n-C14:0) in the cytosol. Lysophospholipase L1 (2-acylglycerophosphotidate, n-C14:0) (EC 3.1.1.5), encoded by EC2866450_RS22680 or WP_000487654.1.
- Glycerol 3-phosphate + cis-tetradec-7-enoyl-[acyl-carrier protein] (n-C14:1) => 1-tetradec-7-enoyl-sn-glycerol 3-phosphate + acyl carrier protein in the cytosol. glycerol-3-phosphate acyltransferase (C14:1) (EC 2.3.1.15), encoded by (WP_001272796.1 or EC2866450_RS23845) or (EC2866450_RS06910 and EC2866450_RS18560).
- 1-tetradec-7-enoyl-sn-glycerol 3-phosphate + cis-tetradec-7-enoyl-[acyl-carrier protein] (n-C14:1) => acyl carrier protein + 1,2-ditetradec-7-enoyl-sn-glycerol 3-phosphate in the cytosol. 1-tetradec-7-enoyl-sn-glycerol 3-phosphate O-acyltransferase (n-C14:1) (EC 2.3.1.51), encoded by WP_001162829.1 or EC2866450_RS18360 or WP_000965712.1.
- CTP + H+ + 1,2-ditetradec-7-enoyl-sn-glycerol 3-phosphate => CDP-1,2-ditetradec-7-enoylglycerol + Diphosphate in the cytosol. CDP-diacylglycerol synthetase (n-C14:1) (EC 2.7.7.41), encoded by EC2866450_RS08635 or WP_000922446.1 or EC2866450_RS01735.
- CDP-1,2-ditetradec-7-enoylglycerol + H2O => CMP + 2 H+ + 1,2-ditetradec-7-enoyl-sn-glycerol 3-phosphate in the cytosol. CDP-Diacylglycerol pyrophostatase (n-C14:1) (EC 3.6.1.26), encoded by EC2866450_RS23160.
- CDP-1,2-ditetradec-7-enoylglycerol + Glycerol 3-phosphate => CMP + H+ + Phosphatidylglycerophosphate (ditetradec-7-enoyl, n-C14:1) in the cytosol. Phosphatidylglycerol synthase (n-C14:1) (EC 2.7.8.5), encoded by WP_001160187.1 or EC2866450_RS08630 or EC2866450_RS11655.
- H2O + Phosphatidylglycerophosphate (ditetradec-7-enoyl, n-C14:1) => Phosphatidylglycerol (ditetradec-7-enoyl, n-C14:1) + phosphate in the cytosol. phosphatidylglycerol phosphate phosphatase (n-C14:1) (EC 3.1.3.27), encoded by (WP_000154044.1 or EC2866450_RS03140) or (WP_001256538.1 or EC2866450_RS08020).
- CDP-1,2-ditetradec-7-enoylglycerol + L-serine => CMP + H+ + phosphatidylserine (ditetradec-7-enoyl, n-C14:1) in the cytosol. Phosphatidylserine syntase (n-C14:1) (EC 2.7.8.8), encoded by EC2866450_RS15335.
- H+ + phosphatidylserine (ditetradec-7-enoyl, n-C14:1) => CO2 + phosphatidylethanolamine (ditetradec-7-enoyl, n-C14:1) in the cytosol. Phosphatidylserine decarboxylase (n-C14:1) (EC 4.1.1.65), encoded by EC2866450_RS24580.
- 1-tetradec-7-enoyl-sn-glycerol 3-phosphate + H2O => Glycerol 3-phosphate + H+ + tetradecenoate (n-C14:1) in the cytosol. Lysophospholipase L1 (2-acylglycerophosphotidate, n-C14:1) (EC 3.1.1.5), encoded by EC2866450_RS22680 or WP_000487654.1.
- Glycerol 3-phosphate + Palmitoyl-ACP (n-C16:0ACP) => 1-hexadecanoyl-sn-glycerol 3-phosphate + acyl carrier protein in the cytosol. glycerol-3-phosphate acyltransferase (C16:0) (EC 2.3.1.15), encoded by (EC2866450_RS23845 or WP_001272796.1) or (EC2866450_RS06910 and EC2866450_RS18560).
- 1-hexadecanoyl-sn-glycerol 3-phosphate + Palmitoyl-CoA (n-C16:0CoA) => CoA + 1,2-dihexadecanoyl-sn-glycerol 3-phosphate in the cytosol. palmitoyl-1-acylglycerol-3-phosphate O-acyltransferase (EC 2.3.1.51), encoded by WP_001162829.1 or WP_000965712.1 or EC2866450_RS18360.
- CTP + H+ + 1,2-dihexadecanoyl-sn-glycerol 3-phosphate => CDP-1,2-dihexadecanoylglycerol + Diphosphate in the cytosol. CDP-diacylglycerol synthetase (n-C16:0) (EC 2.7.7.41), encoded by EC2866450_RS01735 or WP_000922446.1 or EC2866450_RS08635.
- CDP-1,2-dihexadecanoylglycerol + H2O => CMP + 2 H+ + 1,2-dihexadecanoyl-sn-glycerol 3-phosphate in the cytosol. CDP-Diacylglycerol pyrophostatase (n-C16:0) (EC 3.6.1.26), encoded by EC2866450_RS23160.
- CDP-1,2-dihexadecanoylglycerol + Glycerol 3-phosphate => CMP + H+ + Phosphatidylglycerophosphate (dihexadecanoyl, n-C16:0) in the cytosol. Phosphatidylglycerol synthase (n-C16:0) (EC 2.7.8.5), encoded by EC2866450_RS11655 or EC2866450_RS08630 or WP_001160187.1.
- H2O + Phosphatidylglycerophosphate (dihexadecanoyl, n-C16:0) => Phosphatidylglycerol (dihexadecanoyl, n-C16:0) + phosphate in the cytosol. phosphatidylglycerol phosphate phosphatase (n-C16:0) (EC 3.1.3.27), encoded by (EC2866450_RS03140 or WP_000154044.1) or (EC2866450_RS08020 or WP_001256538.1).
- CDP-1,2-dihexadecanoylglycerol + L-serine => CMP + H+ + phosphatidylserine (dihexadecanoyl, n-C16:0) in the cytosol. Phosphatidylserine syntase (n-C16:0) (EC 2.7.8.8), encoded by EC2866450_RS15335.
- H+ + phosphatidylserine (dihexadecanoyl, n-C16:0) => CO2 + phosphatidylethanolamine (dihexadecanoyl, n-C16:0) in the cytosol. Phosphatidylserine decarboxylase (n-C16:0) (EC 4.1.1.65), encoded by EC2866450_RS24580.
- 1-hexadecanoyl-sn-glycerol 3-phosphate + Palmitoyl-ACP (n-C16:0ACP) => acyl carrier protein + 1,2-dihexadecanoyl-sn-glycerol 3-phosphate in the cytosol. 1-hexadecanoyl-sn-glycerol 3-phosphate O-acyltransferase (n-C16:0) (EC 2.3.1.51), encoded by WP_000965712.1 or EC2866450_RS18360 or WP_001162829.1.
- 1-hexadecanoyl-sn-glycerol 3-phosphate + H2O => Glycerol 3-phosphate + H+ + Hexadecanoate (n-C16:0) in the cytosol. Lysophospholipase L1 (2-acylglycerophosphotidate, n-C16:0) (EC 3.1.1.5), encoded by WP_000487654.1 or EC2866450_RS22680.
- Glycerol 3-phosphate + cis-hexadec-9-enoyl-[acyl-carrier protein] (n-C16:1) => 1-hexadec-9-enoyl-sn-glycerol 3-phosphate + acyl carrier protein in the cytosol. glycerol-3-phosphate acyltransferase (C16:1) (EC 2.3.1.15), encoded by (WP_001272796.1 or EC2866450_RS23845) or (EC2866450_RS18560 and EC2866450_RS06910).
- 1-hexadec-9-enoyl-sn-glycerol 3-phosphate + cis-hexadec-9-enoyl-[acyl-carrier protein] (n-C16:1) => acyl carrier protein + 1,2-dihexadec-9-enoyl-sn-glycerol 3-phosphate in the cytosol. 1-hexadec-7-enoyl-sn-glycerol 3-phosphate O-acyltransferase (n-C16:1) (EC 2.3.1.51), encoded by WP_001162829.1 or EC2866450_RS18360 or WP_000965712.1.
- CTP + H+ + 1,2-dihexadec-9-enoyl-sn-glycerol 3-phosphate => CDP-1,2-dihexadec-9-enoylglycerol + Diphosphate in the cytosol. CDP-diacylglycerol synthetase (n-C16:1) (EC 2.7.7.41), encoded by EC2866450_RS01735 or WP_000922446.1 or EC2866450_RS08635.
- CDP-1,2-dihexadec-9-enoylglycerol + H2O => CMP + 2 H+ + 1,2-dihexadec-9-enoyl-sn-glycerol 3-phosphate in the cytosol. CDP-Diacylglycerol pyrophostatase (n-C16:1) (EC 3.6.1.26), encoded by EC2866450_RS23160.
- CDP-1,2-dihexadec-9-enoylglycerol + Glycerol 3-phosphate => CMP + H+ + Phosphatidylglycerophosphate (dihexadec-9-enoyl, n-C16:1) in the cytosol. Phosphatidylglycerol synthase (n-C16:1) (EC 2.7.8.5), encoded by EC2866450_RS11655 or WP_001160187.1 or EC2866450_RS08630.
- H2O + Phosphatidylglycerophosphate (dihexadec-9-enoyl, n-C16:1) => Phosphatidylglycerol (dihexadec-9-enoyl, n-C16:1) + phosphate in the cytosol. phosphatidylglycerol phosphate phosphatase (n-C16:1) (EC 3.1.3.27), encoded by (EC2866450_RS03140 or WP_000154044.1) or (EC2866450_RS08020 or WP_001256538.1).
- CDP-1,2-dihexadec-9-enoylglycerol + L-serine => CMP + H+ + phosphatidylserine (dihexadec-9-enoyl, n-C16:1) in the cytosol. Phosphatidylserine syntase (n-C16:1) (EC 2.7.8.8), encoded by EC2866450_RS15335.
- H+ + phosphatidylserine (dihexadec-9-enoyl, n-C16:1) => CO2 + phosphatidylethanolamine (dihexadec-9enoyl, n-C16:1) in the cytosol. Phosphatidylserine decarboxylase (n-C16:1) (EC 4.1.1.65), encoded by EC2866450_RS24580.
- 1-hexadec-9-enoyl-sn-glycerol 3-phosphate + H2O => Glycerol 3-phosphate + H+ + Hexadecenoate (n-C16:1) in the cytosol. Lysophospholipase L1 (2-acylglycerophosphotidate, n-C16:1) (EC 3.1.1.5), encoded by WP_000487654.1 or EC2866450_RS22680.
- Glycerol 3-phosphate + Octadecanoyl-ACP (n-C18:0ACP) => 1-octadecanoyl-sn-glycerol 3-phosphate + acyl carrier protein in the cytosol. glycerol-3-phosphate acyltransferase (C18:0) (EC 2.3.1.15), encoded by (EC2866450_RS23845 or WP_001272796.1) or (EC2866450_RS06910 and EC2866450_RS18560).
- 1-octadecanoyl-sn-glycerol 3-phosphate + Stearoyl-CoA (n-C18:0CoA) => CoA + 1,2-dioctadecanoyl-sn-glycerol 3-phosphate in the cytosol. stearoyl-1-acylglycerol-3-phosphate O-acyltransferase (EC 2.3.1.51), encoded by WP_001162829.1 or EC2866450_RS18360 or WP_000965712.1.
- CTP + H+ + 1,2-dioctadecanoyl-sn-glycerol 3-phosphate => CDP-1,2-dioctadecanoylglycerol + Diphosphate in the cytosol. CDP-diacylglycerol synthetase (n-C18:0) (EC 2.7.7.41), encoded by WP_000922446.1 or EC2866450_RS01735 or EC2866450_RS08635.
- CDP-1,2-dioctadecanoylglycerol + H2O => CMP + 2 H+ + 1,2-dioctadecanoyl-sn-glycerol 3-phosphate in the cytosol. CDP-Diacylglycerol pyrophostatase (n-C18:0) (EC 3.6.1.26), encoded by EC2866450_RS23160.
- CDP-1,2-dioctadecanoylglycerol + Glycerol 3-phosphate => CMP + H+ + Phosphatidylglycerophosphate (dioctadecanoyl, n-C18:0) in the cytosol. Phosphatidylglycerol synthase (n-C18:0) (EC 2.7.8.5), encoded by WP_001160187.1 or EC2866450_RS08630 or EC2866450_RS11655.
- H2O + Phosphatidylglycerophosphate (dioctadecanoyl, n-C18:0) => Phosphatidylglycerol (dioctadecanoyl, n-C18:0) + phosphate in the cytosol. phosphatidylglycerol phosphate phosphatase (n-C18:0) (EC 3.1.3.27), encoded by (EC2866450_RS03140 or WP_000154044.1) or (WP_001256538.1 or EC2866450_RS08020).
- CDP-1,2-dioctadecanoylglycerol + L-serine => CMP + H+ + phosphatidylserine (dioctadecanoyl, n-C18:0) in the cytosol. Phosphatidylserine syntase (n-C18:0) (EC 2.7.8.8), encoded by EC2866450_RS15335.
- H+ + phosphatidylserine (dioctadecanoyl, n-C18:0) => CO2 + phosphatidylethanolamine (dioctadecanoyl, n-C18:0) in the cytosol. Phosphatidylserine decarboxylase (n-C18:0) (EC 4.1.1.65), encoded by EC2866450_RS24580.
- 1-octadecanoyl-sn-glycerol 3-phosphate + Octadecanoyl-ACP (n-C18:0ACP) => acyl carrier protein + 1,2-dioctadecanoyl-sn-glycerol 3-phosphate in the cytosol. 1-octadecanoyl-sn-glycerol 3-phosphate O-acyltransferase (n-C18:0) (EC 2.3.1.51), encoded by WP_000965712.1 or EC2866450_RS18360 or WP_001162829.1.
- 1-octadecanoyl-sn-glycerol 3-phosphate + H2O => Glycerol 3-phosphate + H+ + octadecanoate (n-C18:0) in the cytosol. Lysophospholipase L1 (2-acylglycerophosphotidate, n-C18:0) (EC 3.1.1.5), encoded by WP_000487654.1 or EC2866450_RS22680.
- Glycerol 3-phosphate + cis-octadec-11-enoyl-[acyl-carrier protein] (n-C18:1) => 1-octadec-11-enoyl-sn-glycerol 3-phosphate + acyl carrier protein in the cytosol. glycerol-3-phosphate acyltransferase (C18:1) (EC 2.3.1.15), encoded by (EC2866450_RS23845 or WP_001272796.1) or (EC2866450_RS06910 and EC2866450_RS18560).
- 1-octadec-11-enoyl-sn-glycerol 3-phosphate + cis-octadec-11-enoyl-[acyl-carrier protein] (n-C18:1) => acyl carrier protein + 1,2-dioctadec-11-enoyl-sn-glycerol 3-phosphate in the cytosol. 1-octadec-7-enoyl-sn-glycerol 3-phosphate O-acyltransferase (n-C18:1) (EC 2.3.1.51), encoded by WP_001162829.1 or EC2866450_RS18360 or WP_000965712.1.
- CTP + H+ + 1,2-dioctadec-11-enoyl-sn-glycerol 3-phosphate => CDP-1,2-dioctadec-11-enoylglycerol + Diphosphate in the cytosol. CDP-diacylglycerol synthetase (n-C18:1) (EC 2.7.7.41), encoded by EC2866450_RS08635 or EC2866450_RS01735 or WP_000922446.1.
- CDP-1,2-dioctadec-11-enoylglycerol + H2O => CMP + 2 H+ + 1,2-dioctadec-11-enoyl-sn-glycerol 3-phosphate in the cytosol. CDP-Diacylglycerol pyrophostatase (n-C18:1) (EC 3.6.1.26), encoded by EC2866450_RS23160.
- CDP-1,2-dioctadec-11-enoylglycerol + Glycerol 3-phosphate => CMP + H+ + Phosphatidylglycerophosphate (dioctadec-11-enoyl, n-C18:1) in the cytosol. Phosphatidylglycerol synthase (n-C18:1) (EC 2.7.8.5), encoded by EC2866450_RS11655 or EC2866450_RS08630 or WP_001160187.1.
- H2O + Phosphatidylglycerophosphate (dioctadec-11-enoyl, n-C18:1) => Phosphatidylglycerol (dioctadec-11-enoyl, n-C18:1) + phosphate in the cytosol. phosphatidylglycerol phosphate phosphatase (n-C18:1) (EC 3.1.3.27), encoded by (WP_000154044.1 or EC2866450_RS03140) or (WP_001256538.1 or EC2866450_RS08020).
- CDP-1,2-dioctadec-11-enoylglycerol + L-serine => CMP + H+ + phosphatidylserine (dioctadec-11-enoyl, n-C18:1) in the cytosol. Phosphatidylserine syntase (n-C18:1) (EC 2.7.8.8), encoded by EC2866450_RS15335.
- H+ + phosphatidylserine (dioctadec-11-enoyl, n-C18:1) => CO2 + phosphatidylethanolamine (dioctadec-11-enoyl, n-C18:1) in the cytosol. Phosphatidylserine decarboxylase (n-C18:1) (EC 4.1.1.65), encoded by EC2866450_RS24580.
- 1-octadec-11-enoyl-sn-glycerol 3-phosphate + H2O => Glycerol 3-phosphate + H+ + octadecenoate (n-C18:1) in the cytosol. Lysophospholipase L1 (2-acylglycerophosphotidate, n-C18:1) (EC 3.1.1.5), encoded by WP_000487654.1 or EC2866450_RS22680.
- fa4coa,Anteiso-C15:0 CoA Anteisopentadecanoyl-CoA + Glycerol 3-phosphate + H+ => 1-anteisopentadecanoyl-sn-glycerol 3-phosphate (12-methyl-tetradecanoyl, anteiso-C15) + CoA in the cytosol. anteisopentadecanoyl-glycerol-3-phosphate O-acyltransferase (EC 2.3.1.15), encoded by (EC2866450_RS23845 or WP_001272796.1) or (EC2866450_RS18560 and EC2866450_RS06910).
- 1-anteisopentadecanoyl-sn-glycerol 3-phosphate (12-methyl-tetradecanoyl, anteiso-C15) + fa4coa,Anteiso-C15:0 CoA Anteisopentadecanoyl-CoA => CoA + H+ + 1,2-dianteisopentadecanoyl-sn-glycerol 3-phosphate (12-methyl-tetradecanoyl, anteiso-C15) in the cytosol. anteisopentadecanoyl-1-acylglycerol-3-phosphate O-acyltransferase (EC 2.3.1.51), encoded by WP_000965712.1 or EC2866450_RS18360 or WP_001162829.1.
- CTP + H+ + 1,2-dianteisopentadecanoyl-sn-glycerol 3-phosphate (12-methyl-tetradecanoyl, anteiso-C15) => CDP-1,2-dianteisopentadecanoylglycerol (12-methyl-tetradecanoyl, anteiso-C15) + Diphosphate in the cytosol. anteisopentadecanoyl-phosphatidate cytidylyltransferase (EC 2.7.7.41), encoded by EC2866450_RS01735 or WP_000922446.1 or EC2866450_RS08635.
- CDP-1,2-dianteisopentadecanoylglycerol (12-methyl-tetradecanoyl, anteiso-C15) + Glycerol 3-phosphate => CMP + H+ + Phosphatidylglycerophosphate (12-methyl-tetradecanoyl, anteiso-C15) in the cytosol. anteisopentadecanoyl-CDPdiacylglycerolsn-glycerol-3-phosphate 3-phosphatidyltransferase (EC 2.7.8.5), encoded by EC2866450_RS08630 or WP_001160187.1 or EC2866450_RS11655.
- H2O + Phosphatidylglycerophosphate (12-methyl-tetradecanoyl, anteiso-C15) => Phosphatidylglycerol (12-methyl-tetradecanoyl, anteiso-C15) + phosphate in the cytosol. anteisopentadecanoyl-Phosphatidylglycerophosphate phosphohydrolase (EC 3.1.3.27), encoded by (WP_000154044.1 or EC2866450_RS03140) or (EC2866450_RS08020 or WP_001256538.1).
- CDP-1,2-dianteisopentadecanoylglycerol (12-methyl-tetradecanoyl, anteiso-C15) + L-serine => CMP + H+ + Phosphatidylserine (12-methyl-tetradecanoyl, anteiso-C15) in the cytosol. anteisopentadecanoyl-CDPdiacylglycerol-serine O-phosphatidyltransferase (EC 2.7.8.8), encoded by EC2866450_RS15335.
- H+ + Phosphatidylserine (12-methyl-tetradecanoyl, anteiso-C15) => CO2 + Phosphatidylethanolamine (12-methyl-tetradecanoyl, anteiso-C15) in the cytosol. anteisopentadecanoyl-phosphatidylserine decarboxylase (EC 4.1.1.65), encoded by EC2866450_RS24580.
- fa12coa,Anteiso-C17:0 CoA Anteisoheptadecanoyl-CoA + Glycerol 3-phosphate => 1-anteisoheptadecanoyl-sn-glycerol 3-phosphate (14-methyl-hexadecanoyl, anteiso-C17) + CoA in the cytosol. anteisoheptadecanoyl-glycerol-3-phosphate O-acyltransferase (EC 2.3.1.15), encoded by (WP_001272796.1 or EC2866450_RS23845) or (EC2866450_RS06910 and EC2866450_RS18560).
- 1-anteisoheptadecanoyl-sn-glycerol 3-phosphate (14-methyl-hexadecanoyl, anteiso-C17) + fa12coa,Anteiso-C17:0 CoA Anteisoheptadecanoyl-CoA => CoA + 1,2-dianteisoheptadecanoyl-sn-glycerol 3-phosphate (14-methyl-hexadecanoyl, anteiso-C17) in the cytosol. anteisoheptadecanoyl-1-acylglycerol-3-phosphate O-acyltransferase (EC 2.3.1.51), encoded by WP_000965712.1 or EC2866450_RS18360 or WP_001162829.1.
- CTP + H+ + 1,2-dianteisoheptadecanoyl-sn-glycerol 3-phosphate (14-methyl-hexadecanoyl, anteiso-C17) => CDP-1,2-dianteisoheptadecanoylglycerol (14-methyl-hexadecanoyl, anteiso-C17) + Diphosphate in the cytosol. anteisoheptadecanoyl-phosphatidate cytidylyltransferase (EC 2.7.7.41), encoded by EC2866450_RS08635 or WP_000922446.1 or EC2866450_RS01735.
- CDP-1,2-dianteisoheptadecanoylglycerol (14-methyl-hexadecanoyl, anteiso-C17) + Glycerol 3-phosphate => CMP + H+ + Phosphatidylglycerophosphate (14-methyl-hexadecanoyl, anteiso-C17) in the cytosol. anteisoheptadecanoyl-CDPdiacylglycerolsn-glycerol-3-phosphate 3-phosphatidyltransferase (EC 2.7.8.5), encoded by WP_001160187.1 or EC2866450_RS08630 or EC2866450_RS11655.
- H2O + Phosphatidylglycerophosphate (14-methyl-hexadecanoyl, anteiso-C17) => Phosphatidylglycerol (14-methyl-hexadecanoyl, anteiso-C17) + phosphate in the cytosol. anteisoheptadecanoyl-Phosphatidylglycerophosphate phosphohydrolase (EC 3.1.3.27), encoded by (EC2866450_RS03140 or WP_000154044.1) or (EC2866450_RS08020 or WP_001256538.1).
- CDP-1,2-dianteisoheptadecanoylglycerol (14-methyl-hexadecanoyl, anteiso-C17) + L-serine => CMP + H+ + Phosphatidylserine (14-methyl-hexadecanoyl, anteiso-C17) in the cytosol. anteisoheptadecanoyl-CDPdiacylglycerol-serine O-phosphatidyltransferase (EC 2.7.8.8), encoded by EC2866450_RS15335.